A KEGG organism pathway
Organism: Devosia sp. MC521 (Prokaryotes > Bacteria > Alphaproteobacteria > Devosia)
Derived from the reference map by orthology, which does not show that the pathway is active here.

Reaction sequence 1
1) L-Serine => O-Acetyl-L-serine. L-Serine + Acetyl-CoA <=> O-Acetyl-L-serine + CoA (R00586, EC 2.3.1.30). Catalysed by serine O-acetyltransferase: cysE (H4N61_10905).
2) O-Acetyl-L-serine + Hydrogen sulfide => L-Cysteine. O-Acetyl-L-serine + Hydrogen sulfide <=> L-Cysteine + Acetate (R00897, EC 2.5.1.47). Catalysed by cysteine synthase: H4N61_06720.

Reaction sequence 2
1) Sulfate <=> Adenylyl sulfate. ATP + Sulfate <=> Diphosphate + Adenylyl sulfate (R00529, EC 2.7.7.4). Catalysed by bifunctional enzyme CysN/CysC: cysN (H4N61_10475); sulfate adenylyltransferase subunit 2: cysD (H4N61_10480).
2) Adenylyl sulfate => 3'-Phosphoadenylyl sulfate. ATP + Adenylyl sulfate <=> ADP + 3'-Phosphoadenylyl sulfate (R00509, EC 2.7.1.25). Catalysed by bifunctional enzyme CysN/CysC: cysN.
3) 3'-Phosphoadenylyl sulfate => Sulfite. Thioredoxin + 3'-Phosphoadenylyl sulfate <=> Thioredoxin disulfide + Sulfite + Adenosine 3',5'-bisphosphate (R02021, EC 1.8.4.8). Catalysed by phosphoadenosine phosphosulfate reductase: H4N61_11425.
4) Sulfite <=> Hydrogen sulfide. Hydrogen sulfide + 3 NADP+ + 3 H2O <=> Sulfite + 3 NADPH + 3 H+ (R00858, EC 1.8.1.2). Catalysed by sulfite reductase (NADPH) hemoprotein beta-component: H4N61_11430.

Further reactions
- 3-(Methylthio)acryloyl-CoA => Methanethiol + Acetaldehyde. 3-(Methylthio)acryloyl-CoA + 2 H2O <=> Acetaldehyde + Methanethiol + CoA + CO2 (R10936, EC 4.2.1.155). Catalysed by (methylthio)acryloyl-CoA hydratase: H4N61_07420.
- 3'-Phosphoadenylyl sulfate => Adenylyl sulfate. 3'-Phosphoadenylyl sulfate + H2O <=> Adenylyl sulfate + Orthophosphate (R00508, EC 3.1.3.7). Catalysed by 3'(2'), 5'-bisphosphate nucleotidase: cysQ (H4N61_04150).
- O-Succinyl-L-homoserine + Hydrogen sulfide => Succinate + L-Homocysteine. O-Succinyl-L-homoserine + Hydrogen sulfide <=> L-Homocysteine + Succinate (R01288, EC 2.5.1.-). Catalysed by O-succinylhomoserine sulfhydrylase: metZ (H4N61_01290).
- Thiosulfate => Sulfite. Thiosulfate + Cyanide ion <=> Sulfite + Thiocyanate (R01931, EC 2.8.1.1). Catalysed by thiosulfate/3-mercaptopyruvate sulfurtransferase: H4N61_11630, sseA (H4N61_13250).
- L-Homoserine => O-Succinyl-L-homoserine. Succinyl-CoA + L-Homoserine <=> CoA + O-Succinyl-L-homoserine (R01777, EC 2.3.1.46). Catalysed by homoserine O-succinyltransferase/O-acetyltransferase: H4N61_11395.

Other genes on the map
- H4N61_10105: sulfate ABC transporter substrate-binding protein [K02048]
- H4N61_14110: sulfate ABC transporter substrate-binding protein [K23163]
- cysT (H4N61_10110): sulfate ABC transporter permease subunit CysT [K02046]
- cysT (H4N61_14090): sulfate ABC transporter permease subunit CysT [K02046]
- cysW (H4N61_10115): sulfate ABC transporter permease subunit CysW [K02047]
- cysW (H4N61_14085): sulfate ABC transporter permease subunit CysW [K02047]
- H4N61_14080: sulfate/molybdate ABC transporter ATP-binding protein [K02045; EC 7.3.2.3]
- H4N61_05400: aliphatic sulfonate ABC transporter substrate-binding protein [K15553]
- H4N61_05410: ABC transporter permease [K15554]
- H4N61_05405: ABC transporter ATP-binding protein [K15555; EC 7.6.2.14]

Name of this pathway: Sulfur metabolism - Devosia sp. MC521
KEGG pathway devo00920
Class: Metabolism > Energy metabolism

Sulfur is an essential element for life and the metabolism of organic sulfur compounds plays an important role in the global sulfur cycle. Sulfur occurs in various oxidation states ranging from +6 in sulfate to -2 in sulfide (H2S). Sulfate reduction can occur in both an energy consuming assimilatory pathway and an energy producing dissimilatory pathway. The assimilatory pathway, which is found in a wide range of organisms, produces reduced sulfur compounds for the biosynthesis of S-containing amino acids and does not lead to direct excretion of sulfide. In the dissimilatory pathway, which is restricted to obligatory anaerobic bacterial and archaeal lineages, sulfate (or sulfur) is the terminal electron acceptor of the respiratory chain producing large quantities of inorganic sulfide. Both pathways start from the activation of sulfate by reaction with ATP to form adenylyl sulfate (APS). In the assimilatory pathway APS is converted to 3'-phosphoadenylyl sulfate (PAPS) and then reduced to sulfite, and sulfite is further reduced to sulfide by the assimilatory sulfite reductase. In the dissimilatory pathway APS is directly reduced to sulfite, and sulfite is further reduced to sulfide by the dissimilatory sulfite reductase. The capacity for oxidation of sulfur is quite widespread among bacteria and archaea, comprising phototrophs and chemolithoautotrophs. The SOX (sulfur-oxidation) system is a well-known sulfur oxidation pathway and is found in both photosynthetic and non-photosynthetic sulfur-oxidizing bacteria. Green sulfur bacteria and purple sulfur bacteria carry out anoxygenic photosynthesis with reduced sulfur compounds such as sulfide and elemental sulfur, as well as thiosulfate (in some species with the SOX system), as the electron donor for photoautotrophic growth. In some chemolithoautotrophic sulfur oxidizers (such as Thiobacillus denitrificans), it has been suggested that dissimilatory sulfur reduction enzymes operate in the reverse direction, forming a sulfur oxidation pathway from sulfite to APS and then to sulfate.

Modules complete in this genome
- Cysteine biosynthesis, serine => cysteine (M00021)
